Histidine metabolism in Enterococcus faecalis ATCC 29212
Subsystem of Enterococcus faecalis ATCC 29212 (maitevs/proyecto_redes), a genome-scale metabolic model of Enterococcus faecalis ATCC 29212. It holds 5 reactions and 8 genes.
The model file names no subsystems; reactions are grouped by the subsystem or pathway that their identifiers have in BiGG, VMH, KEGG or MetaCyc, so a group may be only a fragment of its pathway.

reaction | equation | compartment | EC | gene rule | PMID
FGLU: Formimidoylglutamase | H2O + N-formimino glutamate -> L-glutamate + Formamide | cytosol | 3.5.3.8 | BQ6123_RS03305 | -
PRPPS: Phosphoribosylpyrophosphate Synthetase | ATP-energy + Alpha-D-ribose 5-phosphate <-> AMP + H+ + 5-Phospho-alpha-D-ribose 1-diphosphate | cytosol | 2.7.6.1 | WP_002381060.1 or BQ6123_RS11625 or BQ6123_RS04555 | -
HISD: Histidase | L-histidine -> Ammonium + Urocanate | cytosol | - | WP_025192035.1 | -
IMACTD: Imidazole Acetaldeyde Dehydrogenase | H2O + Imidazole-4-acetaldehyde + NAD+ -> 2 H+ + Imidazol-4-ylacetate + NADH | cytosol | 1.2.1.3 | WP_002361555.1 or WP_002357511.1 | -
NFASPAH: N-Formyl-L-aspartate amidohydrolase | H2O + N-Formyl-L-aspartate <-> L-aspartate + Formate | cytosol | - | BQ6123_RS13360 | -